Reactions with no subsystem in an organism or community that the file does not name (part 37 of 64)
Subsystem of carveme_com (YunliEricHsieh/IMIC), a genome-scale metabolic model of an organism or community that the file does not name. It holds 20797 reactions and 10497 genes.

reaction | equation | compartment | EC | gene rule | PMID
MNXR145135_c14 | MNXM1105732 + MNXM490899 → MNXM683 + MNXM1105815 | cytosol_14 | - | HLV39_RS01785 | -
MNXR152170_c14 | MNXM1105815 → MNXM1105732 + MNXM722719 | cytosol_14 | - | - | -
MNXR95699_c14 | MNXM1105732 + MNXM161 → MNXM23 + MNXM366 | cytosol_14 | - | HLV39_RS14880 and HLV39_RS14885 and HLV39_RS14890 and HLV39_RS14895 | -
MNXR145925_c14 | MNXM1 + MNXM23 + MNXM1024 → MNXM13 + MNXM730606 | cytosol_14 | - | HLV39_RS00060 | -
MNXR145929_c14 | MNXM727276 + MNXM730606 → MNXM1104266 + MNXM1277 | cytosol_14 | - | HLV39_RS00815 or HLV39_RS03810 or HLV39_RS04175 | -
MNXR109490_c14 | MNXM1104266 + MNXM1104944 → MNXM1 + MNXM727276 + MNXM1105798 | cytosol_14 | - | HLV39_RS15590 | -
MNXR106519_c14 | MNXM1 + MNXM1101474 + MNXM1105798 → MNXM11 + MNXM1104529 | cytosol_14 | - | HLV39_RS13010 | -
MNXR146653_c14 | MNXM73 + MNXM1104529 → MNXM9 + MNXM731472 | cytosol_14 | - | HLV39_RS02425 | -
MNXR152004_c14 | MNXM1 + MNXM738702 + MNXM731472 → MNXM5 + MNXM1107410 | cytosol_14 | - | HLV39_RS01355 | -
MNXR152000_c14 | MNXM3 + MNXM1105732 + MNXM1107410 → MNXM1 + MNXM9 + MNXM40333 + MNXM732162 | cytosol_14 | - | HLV39_RS08065 | -
MNXR188177_c14 | H2O + MNXM1 + MNXM1103553 → MNXM729302 + MNXM1102152 | cytosol_14 | - | HLV39_RS04860 or HLV39_RS04465 or HLV39_RS04140 or HLV39_RS11925 | -
MNXR188541_c14 | H2O + MNXM1102152 → MNXM1 + MNXM11 + MNXM1104385 | cytosol_14 | - | HLV39_RS13065 or HLV39_RS13785 | -
MNXR188149_c14 | H2O + MNXM3 + MNXM37 + MNXM1104385 → 2 MNXM1 + MNXM11 + MNXM728294 + MNXM741173 + MNXM1101285 | cytosol_14 | - | HLV39_RS09055 | -
MNXR145141_c14 | H2O + MNXM1 + MNXM733114 → MNXM729302 + MNXM174 | cytosol_14 | - | HLV39_RS01175 | -
MNXR146739_c14 | H2O + MNXM8 + MNXM174 → MNXM1 + MNXM10 + MNXM1105965 | cytosol_14 | - | HLV39_RS09330 | -
MNXR101037_c14_r | MNXM1 + MNXM10 + MNXM23 → MNXM8 + MNXM731834 | cytosol_14 | - | HLV39_RS04045 | -
MNXR101037_c14 | MNXM8 + MNXM731834 → MNXM1 + MNXM10 + MNXM23 | cytosol_14 | - | HLV39_RS04045 | -
MNXR101040_c14_r | MNXM1 + MNXM10 + MNXM23 → MNXM8 + MNXM731835 | cytosol_14 | - | HLV39_RS04940 or HLV39_RS12580 | -
MNXR101040_c14 | MNXM8 + MNXM731835 → MNXM1 + MNXM10 + MNXM23 | cytosol_14 | - | HLV39_RS04940 or HLV39_RS12580 | -
MNXR191143_c14_r | MNXM1 + MNXM10 + MNXM729302 + MNXM404 → H2O + MNXM8 + MNXM1106762 | cytosol_14 | - | HLV39_RS00325 or HLV39_RS14005 | -
MNXR192685_c14 | MNXM20 + MNXM1106762 → MNXM741173 + MNXM404 | cytosol_14 | - | HLV39_RS03825 or HLV39_RS06110 or (HLV39_RS10150 and HLV39_RS10145 and HLV39_RS09905 and HLV39_RS10155) | -
MNXR191937_c14 | MNXM741664 + MNXM404 → MNXM1106762 + MNXM730221 | cytosol_14 | - | HLV39_RS13855 | -
MNXR191143_c14 | H2O + MNXM8 + MNXM1106762 → MNXM1 + MNXM10 + MNXM729302 + MNXM404 | cytosol_14 | - | - | -
MNXR191290_c14_r | MNXM1 + MNXM10 + MNXM1107898 → MNXM8 + MNXM90126 | cytosol_14 | - | - | -
MNXR95749_c14 | H2O + MNXM8 + MNXM75 → 2 MNXM1 + MNXM10 + MNXM26 | cytosol_14 | - | HLV39_RS00495 or HLV39_RS06605 | -
MNXR102248_c14_r | 2 MNXM1 + MNXM10 + MNXM1021 → H2O + MNXM8 + MNXM1410 | cytosol_14 | - | HLV39_RS12835 or HLV39_RS13840 | -
MNXR95904_c14_r | MNXM741173 + MNXM1410 → MNXM792 + MNXM20 | cytosol_14 | - | - | -
MNXR153293_c14 | MNXM20 + MNXM738068 → MNXM741173 + MNXM1214 | cytosol_14 | - | HLV39_RS03825 or HLV39_RS06110 | -
MNXR151714_c14 | MNXM1214 + MNXM727657 → MNXM1 + MNXM23 + MNXM1094288 | cytosol_14 | - | HLV39_RS07995 or HLV39_RS09850 | -
MNXR158068_c14 | 4 MNXM1 + MNXM1105912 → H2O + MNXM1092738 | cytosol_14 | - | HLV39_RS09945 or HLV39_RS14050 or HLV39_RS15710 or HLV39_RS15705 | -
MNXR145290_c14 | MNXM1 + MNXM1455 → H2O + MNXM13 + MNXM730763 | cytosol_14 | - | HLV39_RS06785 | -
MNXR146413_c14 | MNXM737787 + MNXM730763 → H2O + MNXM741553 + MNXM739945 | cytosol_14 | - | HLV39_RS03080 | -
MNXR146555_c14_r | MNXM1107898 + MNXM739945 → MNXM258 + MNXM186 | cytosol_14 | - | - | -
MNXR160833_c14 | MNXM9 + MNXM186 → H2O + MNXM280 + MNXM739945 | cytosol_14 | - | - | -
MNXR95269_c14_r | MNXM40333 + MNXM280 → MNXM3 + MNXM26 | cytosol_14 | - | HLV39_RS00065 | -
MNXR95269_c14 | MNXM3 + MNXM26 → MNXM40333 + MNXM280 | cytosol_14 | - | HLV39_RS13485 or (HLV39_RS12765 and HLV39_RS12760) or (HLV39_RS15710 and HLV39_RS15705) | -
MNXR188714_c14_r | MNXM727276 + MNXM280 → MNXM9 + MNXM1104266 | cytosol_14 | - | - | -
MNXR145260_c14 | MNXM1104266 + MNXM353 → MNXM727276 + MNXM739518 | cytosol_14 | - | HLV39_RS04755 or HLV39_RS07495 | -
MNXR152737_c14 | MNXM727276 + MNXM1104699 → MNXM1104266 + MNXM1104300 | cytosol_14 | - | HLV39_RS04230 | -
MNXR188277_c14 | H2O + MNXM732866 + MNXM1104266 → MNXM1 + MNXM727276 + MNXM730929 | cytosol_14 | - | HLV39_RS12825 | -
MNXR145320_c14 | MNXM1 + MNXM738702 + MNXM726902 → MNXM5 + MNXM1202 | cytosol_14 | - | HLV39_RS11770 | -
MNXR190908_c14 | MNXM1202 → H2O + MNXM1103447 | cytosol_14 | - | - | -
MNXR188589_c14 | MNXM727276 + MNXM8 + MNXM1103447 → MNXM10 + MNXM13 + MNXM1105985 | cytosol_14 | - | none (spontaneous) | -
MNXR102495_c14_r | MNXM1 + MNXM10 + MNXM1514 → MNXM8 + MNXM1407 | cytosol_14 | - | HLV39_RS00185 or HLV39_RS16100 | -
MNXR102495_c14 | MNXM8 + MNXM1407 → MNXM1 + MNXM10 + MNXM1514 | cytosol_14 | - | HLV39_RS13230 | -
MNXR191291_c14_r | MNXM1 + MNXM10 + MNXM1107898 → MNXM8 + MNXM1104463 | cytosol_14 | - | HLV39_RS00045 or HLV39_RS11480 | -
MNXR191291_c14 | MNXM8 + MNXM1104463 → MNXM1 + MNXM10 + MNXM1107898 | cytosol_14 | - | HLV39_RS07400 and HLV39_RS14360 | -
MNXR105183_c14_r | MNXM1 + MNXM732866 + MNXM10 + MNXM729302 → H2O + MNXM8 + MNXM199 | cytosol_14 | - | HLV39_RS07030 | -
MNXR105183_c14 | H2O + MNXM8 + MNXM199 → MNXM1 + MNXM732866 + MNXM10 + MNXM729302 | cytosol_14 | - | HLV39_RS07030 | -
MNXR105209_c14_r | 2 MNXM1 + MNXM10 + MNXM164 → H2O + MNXM8 + MNXM577 | cytosol_14 | - | HLV39_RS05025 | -
MNXR105209_c14 | H2O + MNXM8 + MNXM577 → 2 MNXM1 + MNXM10 + MNXM164 | cytosol_14 | - | HLV39_RS05025 | -
MNXR100566_c14 | MNXM164 + MNXM811 → MNXM11 + MNXM2195 | cytosol_14 | - | - | -
MNXR102201_c14 | MNXM1 + MNXM2195 → MNXM13 + MNXM1886 | cytosol_14 | - | HLV39_RS00530 | -
MNXR102203_c14 | 0.5 MNXM735438 + MNXM1886 → MNXM1635 | cytosol_14 | - | HLV39_RS13060 | -
MNXR188301_c14 | 23 MNXM1 + 16 MNXM738702 + MNXM1104266 + 8 MNXM1106093 → 7 H2O + 16 MNXM5 + MNXM236 + 9 MNXM727276 + 8 MNXM13 | cytosol_14 | - | HLV39_RS11770 | -
MNXR94776_c14 | MNXM3 + MNXM236 + MNXM729358 → MNXM11 + MNXM728294 + MNXM737492 | cytosol_14 | - | - | -
MNXR190231_c14 | MNXM3 + MNXM236 + MNXM727276 → MNXM11 + MNXM728294 + MNXM1104352 | cytosol_14 | - | HLV39_RS02910 or HLV39_RS06845 or HLV39_RS09830 or HLV39_RS10060 or HLV39_RS12835 | -
MNXR153511_c14 | 8 H2O + MNXM3 + MNXM236 + 9 MNXM727276 + 8 MNXM8 + 8 MNXM1105936 → 8 MNXM1 + MNXM11 + MNXM728294 + 9 MNXM1104266 + 8 MNXM10 + 8 MNXM1105762 | cytosol_14 | - | HLV39_RS12635 | -
MNXR100915_c14 | 22 MNXM1 + 15 MNXM738702 + MNXM1104266 + 8 MNXM1106093 → 7 H2O + 15 MNXM5 + MNXM1107708 + 9 MNXM727276 + 8 MNXM13 | cytosol_14 | - | HLV39_RS11770 | -
MNXR94777_c14 | MNXM3 + MNXM1107708 + MNXM3455 → MNXM11 + MNXM728294 + MNXM731815 | cytosol_14 | - | HLV39_RS02265 | -
MNXR151340_c14 | MNXM3 + MNXM1107708 + MNXM727276 → MNXM11 + MNXM728294 + MNXM1105956 | cytosol_14 | - | HLV39_RS02910 | -
MNXR135910_c14 | MNXM1105956 → MNXM1104783 | cytosol_14 | - | - | -
MNXR135910_c14_r | MNXM1104783 → MNXM1105956 | cytosol_14 | - | - | -
MNXR180668_c14 | H2O + MNXM1105956 → MNXM1 + MNXM1107708 + MNXM727276 | cytosol_14 | - | HLV39_RS01170 | -
MNXR99246_c14 | 8 H2O + MNXM3 + MNXM1107708 + 9 MNXM727276 + 8 MNXM8 + 7 MNXM1105936 → 8 MNXM1 + MNXM11 + MNXM728294 + 9 MNXM1104266 + 8 MNXM10 + 7 MNXM1105762 | cytosol_14 | - | HLV39_RS12780 | -
MNXR188305_c14 | 17 MNXM1 + 12 MNXM738702 + MNXM1104266 + 6 MNXM1106093 → 5 H2O + 12 MNXM5 + MNXM314 + 7 MNXM727276 + 6 MNXM13 | cytosol_14 | - | HLV39_RS11770 | -
MNXR191004_c14 | MNXM3 + MNXM314 + MNXM727276 → MNXM11 + MNXM728294 + MNXM1104283 | cytosol_14 | - | HLV39_RS02910 or HLV39_RS06845 or HLV39_RS09830 or HLV39_RS10060 or HLV39_RS12835 | -
MNXR190984_c14 | H2O + MNXM1104283 → MNXM1 + MNXM314 + MNXM727276 | cytosol_14 | - | HLV39_RS01170 | -
MNXR100923_c14 | 19 MNXM1 + 13 MNXM738702 + MNXM1104266 + 7 MNXM1106093 → 6 H2O + 13 MNXM5 + 8 MNXM727276 + 7 MNXM13 + MNXM1107900 | cytosol_14 | - | HLV39_RS11770 | -
MNXR191012_c14 | MNXM3 + MNXM727276 + MNXM1107900 → MNXM11 + MNXM728294 + MNXM1106135 | cytosol_14 | - | HLV39_RS02910 or HLV39_RS06845 or HLV39_RS09830 or HLV39_RS10060 or HLV39_RS12835 | -
MNXR190846_c14 | MNXM1106135 → MNXM1104633 | cytosol_14 | - | HLV39_RS04235 or HLV39_RS14050 | -
MNXR192392_c14_r | MNXM1105762 + MNXM1104633 → MNXM1105936 + MNXM1106160 | cytosol_14 | - | HLV39_RS01255 or HLV39_RS01875 or HLV39_RS07255 or HLV39_RS10125 or HLV39_RS09925 or HLV39_RS09995 or HLV39_RS10085 | -
MNXR153298_c14 | H2O + MNXM1105936 + MNXM1105731 → MNXM1105762 + MNXM729302 + MNXM23 | cytosol_14 | - | HLV39_RS01420 | -
MNXR154232_c14_r | MNXM1105762 + MNXM1093833 → 2 MNXM1 + MNXM1105936 + MNXM1093834 | cytosol_14 | - | HLV39_RS01875 or HLV39_RS07255 | -
MNXR155463_c14 | H2O + MNXM1105936 + MNXM1552 → MNXM1105762 + MNXM729302 + MNXM1037 | cytosol_14 | - | HLV39_RS01420 | -
MNXR154233_c14_r | MNXM1105762 + MNXM1094012 → 2 MNXM1 + MNXM1105936 + MNXM1094013 | cytosol_14 | - | HLV39_RS01875 or HLV39_RS07255 | -
MNXR155465_c14 | H2O + MNXM1105936 + MNXM1275 → MNXM1105762 + MNXM729302 + MNXM276 | cytosol_14 | - | HLV39_RS01420 | -
MNXR154234_c14_r | MNXM1105762 + MNXM1094014 → 2 MNXM1 + MNXM1105936 + MNXM1094015 | cytosol_14 | - | HLV39_RS01875 or HLV39_RS07255 | -
MNXR155466_c14 | H2O + MNXM1105936 + MNXM1148 → MNXM1714 + MNXM1105762 + MNXM729302 | cytosol_14 | - | HLV39_RS01420 | -
MNXR154235_c14_r | MNXM1105762 + MNXM1093996 → 2 MNXM1 + MNXM1105936 + MNXM1093997 | cytosol_14 | - | HLV39_RS01875 or HLV39_RS07255 | -
MNXR155467_c14 | MNXM1105936 + MNXM162989 → MNXM957 + MNXM1105762 | cytosol_14 | - | HLV39_RS01420 | -
MNXR154236_c14_r | MNXM1105762 + MNXM1094000 → 2 MNXM1 + MNXM1105936 + MNXM1094001 | cytosol_14 | - | HLV39_RS01875 or HLV39_RS07255 | -
MNXR155468_c14 | H2O + MNXM1105936 + MNXM694 → MNXM1105762 + MNXM729302 + MNXM392 | cytosol_14 | - | HLV39_RS10955 | -
MNXR154237_c14_r | MNXM1105762 + MNXM1094025 → 2 MNXM1 + MNXM1105936 + MNXM1094026 | cytosol_14 | - | HLV39_RS01875 or HLV39_RS07255 | -
MNXR155839_c14 | H2O + MNXM1105936 + MNXM1104802 → MNXM1105762 + MNXM729302 + MNXM916 | cytosol_14 | - | - | -
MNXR154238_c14_r | MNXM1105762 + MNXM1093698 → 2 MNXM1 + MNXM1105936 + MNXM1093699 | cytosol_14 | - | HLV39_RS01875 or HLV39_RS07255 | -
MNXR192646_c14 | MNXM1105936 + MNXM1107192 → MNXM1105762 + MNXM46 | cytosol_14 | - | HLV39_RS13085 | -
MNXR154239_c14_r | MNXM1105762 + MNXM1092710 → 2 MNXM1 + MNXM1105936 + MNXM1093998 | cytosol_14 | - | HLV39_RS01255 or HLV39_RS07040 | -
MNXR190147_c14 | MNXM1105936 + MNXM1104531 → MNXM1105762 + MNXM1104781 | cytosol_14 | - | HLV39_RS09490 | -
MNXR189351_c14 | H2O + MNXM1104781 → MNXM1105906 | cytosol_14 | - | HLV39_RS04235 or HLV39_RS03725 | -
MNXR190062_c14 | H2O + MNXM1105906 → MNXM1 + MNXM727276 + MNXM1105921 | cytosol_14 | - | HLV39_RS04235 | -
MNXR100553_c14 | MNXM1105921 + MNXM8 → MNXM1 + MNXM10 + MNXM1105058 | cytosol_14 | - | HLV39_RS14050 | -
MNXR192678_c14 | H2O + MNXM8 + MNXM1105058 → 2 MNXM1 + MNXM10 + MNXM1572 | cytosol_14 | - | - | -
MNXR189688_c14 | 20 MNXM1 + 14 MNXM738702 + MNXM1104266 + 7 MNXM1106093 → 6 H2O + 14 MNXM5 + MNXM108 + 8 MNXM727276 + 7 MNXM13 | cytosol_14 | - | HLV39_RS04230 | -
MNXR191008_c14 | MNXM3 + MNXM108 + MNXM727276 → MNXM11 + MNXM728294 + MNXM1106160 | cytosol_14 | - | HLV39_RS02910 or HLV39_RS06845 or HLV39_RS09830 or HLV39_RS10060 or HLV39_RS12835 | -
MNXR190986_c14 | H2O + MNXM1106160 → MNXM1 + MNXM108 + MNXM727276 | cytosol_14 | - | HLV39_RS01170 or HLV39_RS05500 | -
MNXR153509_c14 | 7 H2O + MNXM3 + MNXM108 + 8 MNXM727276 + 7 MNXM8 + 7 MNXM1105936 → 7 MNXM1 + MNXM11 + MNXM728294 + 8 MNXM1104266 + 7 MNXM10 + 7 MNXM1105762 | cytosol_14 | - | HLV39_RS12780 | -
MNXR188337_c14 | H2O + MNXM1104266 + MNXM69 → MNXM1 + MNXM727276 + MNXM1107192 | cytosol_14 | - | HLV39_RS06285 | -
MNXR114376_c14 | MNXM1 + MNXM1107192 → MNXM13 + MNXM731835 | cytosol_14 | - | HLV39_RS08460 | -
MNXR101273_c14 | MNXM232 + MNXM731835 → MNXM23 + MNXM191 | cytosol_14 | - | HLV39_RS04045 | -
PDYXPT c14 | MNXM23 + MNXM548 → MNXM1105732 + MNXM311 | cytosol_14 | - | HLV39_RS08090 or HLV39_RS11475 or HLV39_RS11470 | -
MNXR105217_c14 | MNXM732866 + MNXM1105732 → MNXM23 + MNXM199 | cytosol_14 | - | - | -
MNXR96230_c14 | MNXM20 + MNXM199 → MNXM732866 + MNXM741173 | cytosol_14 | - | HLV39_RS03825 or HLV39_RS06110 or (HLV39_RS10150 and HLV39_RS10145 and HLV39_RS09905 and HLV39_RS10155) | -
MNXR188587_c14 | MNXM732866 + MNXM727276 + MNXM8 → MNXM10 + MNXM13 + MNXM1104531 | cytosol_14 | - | HLV39_RS03810 | -
MNXR190547_c14 | MNXM735438 + 2 MNXM1104531 → 2 H2O + 2 MNXM1104781 | cytosol_14 | - | HLV39_RS04560 or HLV39_RS13060 | -
MNXR190147_c14_r | MNXM1105762 + MNXM1104781 → MNXM1105936 + MNXM1104531 | cytosol_14 | - | HLV39_RS02575 or HLV39_RS10545 or HLV39_RS13935 | -
MNXR99245_c14 | 6 H2O + MNXM3 + MNXM314 + 7 MNXM727276 + 6 MNXM8 + 6 MNXM1105936 → 6 MNXM1 + MNXM11 + MNXM728294 + 7 MNXM1104266 + 6 MNXM10 + 6 MNXM1105762 | cytosol_14 | - | HLV39_RS12780 | -
MNXR188714_c14 | MNXM9 + MNXM1104266 → MNXM727276 + MNXM280 | cytosol_14 | - | - | -
MNXR190505_c14 | MNXM727276 + MNXM1104713 → MNXM1104266 + MNXM1104283 | cytosol_14 | - | HLV39_RS04230 | -
MNXR188826_c14 | MNXM1104266 + MNXM737787 → MNXM727276 + MNXM418 | cytosol_14 | - | HLV39_RS03825 or HLV39_RS06110 | -
MNXR152862_c14 | MNXM418 + MNXM741486 → MNXM26 + MNXM732923 | cytosol_14 | - | HLV39_RS02910 or HLV39_RS06845 | -
MNXR190571_c14 | MNXM3 + MNXM727276 + MNXM26 → MNXM11 + MNXM728294 + MNXM1104266 | cytosol_14 | - | HLV39_RS08040 or HLV39_RS09890 | -
MNXR105195_c14 | MNXM1104266 + MNXM1106156 → MNXM727276 + MNXM147794 | cytosol_14 | - | HLV39_RS01875 or HLV39_RS10125 or HLV39_RS09925 or HLV39_RS09995 or HLV39_RS10085 | -
MNXR105195_c14_r | MNXM727276 + MNXM147794 → MNXM1104266 + MNXM1106156 | cytosol_14 | - | HLV39_RS01875 or HLV39_RS10125 or HLV39_RS09925 or HLV39_RS09995 or HLV39_RS10085 | -
MNXR190507_c14_r | MNXM1104266 + MNXM1106160 → MNXM727276 + MNXM1104572 | cytosol_14 | - | HLV39_RS05445 | -
MNXR190507_c14 | MNXM727276 + MNXM1104572 → MNXM1104266 + MNXM1106160 | cytosol_14 | - | HLV39_RS04230 | -
MNXR157846_c14_r | MNXM1104266 + MNXM1093064 → MNXM727276 + MNXM1092868 | cytosol_14 | - | none (spontaneous) | -
MNXR157846_c14 | MNXM727276 + MNXM1092868 → MNXM1104266 + MNXM1093064 | cytosol_14 | - | - | -
MNXR157847_c14 | H2O + MNXM1093064 → MNXM1 + MNXM727276 + MNXM289 | cytosol_14 | - | HLV39_RS09505 or HLV39_RS11785 or (HLV39_RS09500 and HLV39_RS09505) or (HLV39_RS09500 and HLV39_RS09510 and HLV39_RS09505) | -
MNXR100935_c14 | MNXM1 + MNXM1170 → MNXM13 + MNXM1238 | cytosol_14 | - | HLV39_RS14550 | -
MNXR105224_c14 | MNXM1238 → MNXM901 | cytosol_14 | - | HLV39_RS05200 or HLV39_RS05190 or HLV39_RS08710 | -
MNXR103434_c14 | MNXM901 → MNXM186 | cytosol_14 | - | HLV39_RS08510 or HLV39_RS09945 | -
MNXR146555_c14 | MNXM258 + MNXM186 → MNXM1107898 + MNXM739945 | cytosol_14 | - | HLV39_RS11455 | -
MNXR173115_c14 | MNXM1107898 + MNXM1101474 → MNXM1 + MNXM1106095 + MNXM1102128 | cytosol_14 | - | HLV39_RS01300 | -
MNXR188501_c14 | MNXM3 + MNXM1102128 → MNXM40333 + MNXM1101474 | cytosol_14 | - | HLV39_RS04345 or HLV39_RS13795 | -
MNXR188547_c14 | H2O + MNXM1101474 → MNXM1 + MNXM11 + MNXM1104823 | cytosol_14 | - | HLV39_RS15180 | -
MNXR188377_c14 | MNXM1 + MNXM1106093 → MNXM1104266 + MNXM13 | cytosol_14 | - | HLV39_RS07775 | -
MNXR145929_c14_r | MNXM1104266 + MNXM1277 → MNXM727276 + MNXM730606 | cytosol_14 | - | HLV39_RS11800 | -
MNXR190501_c14 | MNXM727276 + MNXM1104685 → MNXM1104266 + MNXM1093479 | cytosol_14 | - | HLV39_RS04230 | -
MNXR188880_c14_r | MNXM25 + MNXM1104266 → MNXM1104774 + MNXM26 | cytosol_14 | - | HLV39_RS01900 or (HLV39_RS04170 and HLV39_RS04165) | -
MNXR160151_c14 | MNXM1104774 + MNXM1092867 → MNXM25 + MNXM1092868 | cytosol_14 | - | HLV39_RS14195 | -
MNXR188878_c14 | MNXM3 + MNXM727276 + MNXM25 → MNXM9 + MNXM1104774 + MNXM40333 | cytosol_14 | - | - | -
MNXR188864_c14 | MNXM1 + MNXM738702 + MNXM1104774 → MNXM5 + MNXM727276 + MNXM172 | cytosol_14 | - | - | -
MNXR104541_c14 | H2O + MNXM5 + MNXM172 → 2 MNXM1 + MNXM738702 + MNXM25 | cytosol_14 | - | HLV39_RS08530 | -
MNXR101425_c14 | H2O + MNXM1 + MNXM3509 → MNXM729302 + MNXM386 | cytosol_14 | - | HLV39_RS13185 or HLV39_RS12980 or HLV39_RS14310 or HLV39_RS15580 | -
MNXR146568_c14_r | MNXM386 + MNXM1108138 → MNXM9 + MNXM420 | cytosol_14 | - | HLV39_RS00180 | -
MNXR104885_c14 | MNXM3 + MNXM420 → MNXM1 + MNXM40333 + MNXM257 | cytosol_14 | - | - | -
MNXR110693_c14 | MNXM1 + MNXM244 → MNXM13 + MNXM75 | cytosol_14 | - | HLV39_RS14250 | -
MNXR102421_c14_r | MNXM75 + MNXM256 → MNXM1705 | cytosol_14 | - | HLV39_RS00060 | -
MNXR102421_c14 | MNXM1705 → MNXM75 + MNXM256 | cytosol_14 | - | HLV39_RS03330 or HLV39_RS13875 or HLV39_RS14390 | -
MNXR154211_c14_r | MNXM256 + MNXM730606 → MNXM1024 + MNXM148281 | cytosol_14 | - | HLV39_RS01875 | -
MNXR145847_c14 | MNXM1 + MNXM1024 + MNXM263 → MNXM13 + MNXM740468 | cytosol_14 | - | - | -
MNXR145032_c14 | MNXM727276 + MNXM740468 → MNXM1277 + MNXM1104451 | cytosol_14 | - | HLV39_RS10040 | -
MNXR145032_c14_r | MNXM1277 + MNXM1104451 → MNXM727276 + MNXM740468 | cytosol_14 | - | - | -
MNXR190498_c14 | MNXM727276 + MNXM1093448 → MNXM1104266 + MNXM1103616 | cytosol_14 | - | HLV39_RS04230 or HLV39_RS11605 | -
MNXR190503_c14 | MNXM727276 + MNXM1103776 → MNXM1104266 + MNXM1104435 | cytosol_14 | - | HLV39_RS05445 | -
MNXR190982_c14 | H2O + MNXM1104435 → MNXM1 + MNXM727276 + MNXM402 | cytosol_14 | - | HLV39_RS01170 or HLV39_RS05500 | -
MNXR101891_c14 | MNXM1 + MNXM738702 + MNXM232 → MNXM5 + MNXM191 | cytosol_14 | - | HLV39_RS05175 | -
MNXR97814_c14 | MNXM5 + MNXM506 → MNXM1 + MNXM738702 + MNXM158 | cytosol_14 | - | - | -
MNXR97814_c14_r | MNXM1 + MNXM738702 + MNXM158 → MNXM5 + MNXM506 | cytosol_14 | - | HLV39_RS06150 | -
MNXR97432_c14 | H2O + MNXM506 → MNXM1 + MNXM802 | cytosol_14 | - | HLV39_RS14240 | -
MNXR101892_c14 | MNXM1 + MNXM738702 + MNXM509 → MNXM5 + MNXM223 | cytosol_14 | - | HLV39_RS07155 | -
MNXR99877_c14 | MNXM5 + MNXM66 → MNXM1 + MNXM738702 + MNXM77 | cytosol_14 | - | HLV39_RS03400 or HLV39_RS08365 | -
MNXR95841_c14 | MNXM1 + MNXM3 + MNXM355 → MNXM11 + MNXM8 | cytosol_14 | - | HLV39_RS12665 | -
MNXR95752_c14 | H2O + MNXM8 + MNXM2212 → 2 MNXM1 + MNXM10 + MNXM29 | cytosol_14 | - | HLV39_RS00495 | -
MNXR188515_c14 | 2 MNXM1 + MNXM1104453 + MNXM555 → MNXM11 + MNXM13 + MNXM1108016 | cytosol_14 | - | HLV39_RS02555 and HLV39_RS02560 | -
MNXR102180_c14 | MNXM1 + MNXM1602 → MNXM13 + MNXM404 | cytosol_14 | - | HLV39_RS04720 | -
MNXR163296_c14 | MNXM741553 + MNXM404 → MNXM1106762 + MNXM315 | cytosol_14 | - | HLV39_RS13855 | -
MNXR191131_c14_r | 2 MNXM1106762 → MNXM729832 + H2O | cytosol_14 | - | HLV39_RS14540 | -
MNXR191132_c14_r | MNXM729832 + H2O → 2 MNXM1106761 | cytosol_14 | - | - | -
MNXR191131_c14 | MNXM729832 + H2O → 2 MNXM1106762 | cytosol_14 | - | HLV39_RS14880 and HLV39_RS14885 and HLV39_RS14890 and HLV39_RS14895 | -
MNXR191937_c14_r | MNXM1106762 + MNXM730221 → MNXM741664 + MNXM404 | cytosol_14 | - | HLV39_RS13855 | -
MNXR191848_c14 | MNXM404 + MNXM76 → MNXM1106762 + MNXM153 | cytosol_14 | - | HLV39_RS13855 | -
MNXR163296_c14_r | MNXM1106762 + MNXM315 → MNXM741553 + MNXM404 | cytosol_14 | - | HLV39_RS13855 | -
MNXR192685_c14_r | MNXM741173 + MNXM404 → MNXM20 + MNXM1106762 | cytosol_14 | - | HLV39_RS06785 | -
MNXR191848_c14_r | MNXM1106762 + MNXM153 → MNXM404 + MNXM76 | cytosol_14 | - | HLV39_RS13855 | -
MNXR189521_c14 | MNXM1103447 + MNXM76 → MNXM728337 + MNXM153 | cytosol_14 | - | HLV39_RS13855 | -
MNXR105000_c14 | MNXM741173 + MNXM153 → MNXM20 + MNXM76 | cytosol_14 | - | HLV39_RS03825 or HLV39_RS06110 | -
MNXR148082_c14 | MNXM20 + MNXM733010 → MNXM741173 + MNXM894 | cytosol_14 | - | HLV39_RS05135 | -
MNXR144972_c14 | H2O + MNXM8 + MNXM741173 → MNXM1 + MNXM10 + MNXM20 + MNXM729302 | cytosol_14 | - | HLV39_RS10585 | -
MNXR188594_c14 | MNXM1 + MNXM1103557 → MNXM13 + MNXM1104823 | cytosol_14 | - | HLV39_RS05440 or HLV39_RS05455 | -
MNXR142617_c14 | MNXM1 + MNXM730308 → MNXM146251 + MNXM13 | cytosol_14 | - | HLV39_RS13240 or HLV39_RS15025 | -
MNXR137939_c14 | H2O + MNXM146251 → MNXM730267 | cytosol_14 | - | HLV39_RS08185 | -
MNXR151677_c14 | MNXM730267 → MNXM172 + MNXM23 | cytosol_14 | - | HLV39_RS10180 or HLV39_RS13115 | -
MNXR188864_c14_r | MNXM5 + MNXM727276 + MNXM172 → MNXM1 + MNXM738702 + MNXM1104774 | cytosol_14 | - | - | -
MNXR104614_c14 | 4 MNXM1 + MNXM1104774 + MNXM217 → MNXM25 + MNXM732898 | cytosol_14 | - | HLV39_RS00770 | -
MNXR145548_c14_r | MNXM25 + MNXM23 → MNXM1104204 | cytosol_14 | - | HLV39_RS12635 or (HLV39_RS08600 and HLV39_RS08610) | -
MNXR145548_c14 | MNXM1104204 → MNXM25 + MNXM23 | cytosol_14 | - | HLV39_RS07795 | -
MNXR103140_c14 | H2O + MNXM3 + MNXM23 → 2 MNXM1 + MNXM728294 + MNXM9 + MNXM73 | cytosol_14 | - | HLV39_RS00690 | -
MNXR188607_c14 | MNXM1 + MNXM738702 + MNXM735438 + MNXM1104563 → H2O + MNXM5 + MNXM2919 | cytosol_14 | - | HLV39_RS10305 | -
MNXR103993_c14 | MNXM2919 → MNXM733467 | cytosol_14 | - | HLV39_RS01170 | -
MNXR145845_c14 | 2 H2O + MNXM5 + MNXM733467 → 2 MNXM1 + MNXM738702 + MNXM735198 | cytosol_14 | - | HLV39_RS10300 or (HLV39_RS10285 and HLV39_RS10300) | -
MNXR160668_c14 | H2O + 2 MNXM1 + MNXM1105936 + MNXM1093965 → MNXM1105762 + MNXM729302 + MNXM730221 | cytosol_14 | - | HLV39_RS04755 or HLV39_RS04710 or HLV39_RS06440 or HLV39_RS13855 | -
MNXR154240_c14_r | MNXM1105762 + MNXM1091994 → 2 MNXM1 + MNXM1105936 + MNXM1091996 | cytosol_14 | - | HLV39_RS01875 | -
MNXR99247_c14 | 7 H2O + MNXM3 + 8 MNXM727276 + 7 MNXM8 + 6 MNXM1105936 + MNXM1107900 → 7 MNXM1 + MNXM11 + MNXM728294 + 8 MNXM1104266 + 7 MNXM10 + 6 MNXM1105762 | cytosol_14 | - | HLV39_RS12780 | -
MNXR154241_c14_r | MNXM1105762 + MNXM1091951 → 2 MNXM1 + MNXM1105936 + MNXM1091952 | cytosol_14 | - | HLV39_RS01875 | -
MNXR192664_c14 | MNXM1105936 + MNXM66 → MNXM1105762 + MNXM77 | cytosol_14 | - | HLV39_RS03345 | -
MNXR152808_c14_r | MNXM1105762 + MNXM1106007 → MNXM1105936 + MNXM1093479 | cytosol_14 | - | HLV39_RS07040 | -
MNXR192634_c14 | MNXM1105936 + MNXM1104535 → MNXM1105762 + MNXM1104459 | cytosol_14 | - | (HLV39_RS07030 and HLV39_RS12800) or (HLV39_RS12800 and HLV39_RS12810) | -
MNXR195395_c14 | MNXM3 + MNXM60 + MNXM1104459 → MNXM1 + MNXM9 + MNXM40333 + MNXM1137668 | cytosol_14 | - | HLV39_RS08515 | -
MNXR195397_c14 | H2O + MNXM1137668 → MNXM1104235 | cytosol_14 | - | none (spontaneous) | -
MNXR145225_c14 | MNXM1104235 → MNXM1104266 + MNXM729595 | cytosol_14 | - | HLV39_RS01265 or HLV39_RS15600 | -
MNXR195397_c14_r | MNXM1104235 → H2O + MNXM1137668 | cytosol_14 | - | HLV39_RS08920 or HLV39_RS07790 or HLV39_RS08565 | -
MNXR103098_c14 | MNXM1 + MNXM730898 → MNXM13 + MNXM373 | cytosol_14 | - | HLV39_RS01680 | -
MNXR151441_c14 | MNXM1 + MNXM737312 → H2O + MNXM13 + MNXM730221 | cytosol_14 | - | HLV39_RS14040 | -
MNXR140524_c14 | MNXM730221 + MNXM76 → MNXM741664 + MNXM153 | cytosol_14 | - | HLV39_RS13855 | -
MNXR189521_c14_r | MNXM728337 + MNXM153 → MNXM1103447 + MNXM76 | cytosol_14 | - | HLV39_RS13855 | -
MNXR189610_c14 | MNXM741664 + MNXM1103447 → MNXM728337 + MNXM730221 | cytosol_14 | - | HLV39_RS13855 | -
MNXR190730_c14 | MNXM20 + MNXM728337 → MNXM741173 + MNXM1103447 | cytosol_14 | - | HLV39_RS03825 or HLV39_RS06110 or (HLV39_RS10150 and HLV39_RS10145 and HLV39_RS09905 and HLV39_RS10155) | -
MNXR136554_c14 | MNXM741553 + MNXM1103447 → MNXM728337 + MNXM315 | cytosol_14 | - | HLV39_RS13855 | -
MNXR151407_c14 | MNXM741664 + MNXM315 → MNXM741553 + MNXM730221 | cytosol_14 | - | HLV39_RS13855 | -
MNXR126234_c14_r | MNXM741173 + MNXM730221 → MNXM20 + MNXM741664 | cytosol_14 | - | HLV39_RS16100 or HLV39_RS14920 | -
MNXR126234_c14 | MNXM20 + MNXM741664 → MNXM741173 + MNXM730221 | cytosol_14 | - | HLV39_RS04810 | -
MNXR189610_c14_r | MNXM728337 + MNXM730221 → MNXM741664 + MNXM1103447 | cytosol_14 | - | HLV39_RS13855 | -
MNXR190730_c14_r | MNXM741173 + MNXM1103447 → MNXM20 + MNXM728337 | cytosol_14 | - | HLV39_RS00685 | -
MNXR104301_c14 | MNXM20 + MNXM729177 → MNXM741173 + MNXM1563 | cytosol_14 | - | - | -
MNXR100086_c14 | H2O + MNXM5 + MNXM741173 → MNXM1 + MNXM738702 + MNXM20 + MNXM729302 | cytosol_14 | - | HLV39_RS01220 | -
MNXR103229_c14 | MNXM1 + MNXM7659 → MNXM13 + MNXM733471 | cytosol_14 | - | HLV39_RS07125 | -
MNXR103231_c14 | MNXM1 + MNXM7664 → MNXM13 + MNXM3693 | cytosol_14 | - | HLV39_RS07125 | -
MNXR103233_c14 | MNXM1 + MNXM7660 → MNXM739592 + MNXM13 | cytosol_14 | - | HLV39_RS04765 | -
MNXR188728_c14 | MNXM1 + MNXM73 + MNXM1102128 → MNXM23 + MNXM1101474 | cytosol_14 | - | HLV39_RS08380 | -
MNXR163238_c14 | MNXM731056 + MNXM1101474 → MNXM1 + MNXM1102128 + MNXM1103932 | cytosol_14 | - | - | -
MNXR146332_c14 | MNXM741334 + MNXM1102128 → H2O + MNXM729076 + MNXM572 | cytosol_14 | - | HLV39_RS13580 or HLV39_RS13225 | -
MNXR101932_c14 | H2O + MNXM572 → MNXM1 + MNXM9 + MNXM234 | cytosol_14 | - | HLV39_RS04345 or HLV39_RS13795 | -
MNXR188179_c14 | MNXM1 + MNXM73 + MNXM1103285 → MNXM23 + MNXM1103553 | cytosol_14 | - | HLV39_RS08380 | -
MNXR189187_c14 | MNXM1103715 + MNXM1103553 → MNXM1 + MNXM1104880 + MNXM1103285 | cytosol_14 | - | HLV39_RS13780 or HLV39_RS15425 | -
MNXR146320_c14 | MNXM1103285 + MNXM741334 → H2O + MNXM729076 + MNXM436 | cytosol_14 | - | HLV39_RS13580 or HLV39_RS13225 | -
MNXR96118_c14 | MNXM3 + MNXM436 → MNXM40333 + MNXM344 | cytosol_14 | - | HLV39_RS04345 or HLV39_RS13795 | -
MNXR145803_c14 | H2O + MNXM344 → MNXM1 + MNXM11 + MNXM736654 | cytosol_14 | - | HLV39_RS15180 | -
MNXR162425_c14 | MNXM1 + MNXM73 + MNXM152 → MNXM23 + MNXM394 | cytosol_14 | - | - | -
MNXR95698_c14_r | MNXM741173 + MNXM23 → MNXM20 + MNXM1105732 | cytosol_14 | - | HLV39_RS09820 or HLV39_RS13935 | -
MNXR123344_c14_r | MNXM1108206 + MNXM1105732 → H2O + MNXM40494 | cytosol_14 | - | HLV39_RS00590 | -
MNXR123344_c14 | H2O + MNXM40494 → MNXM1108206 + MNXM1105732 | cytosol_14 | - | HLV39_RS00590 | -
MNXR137141_c14_r | MNXM1105732 + MNXM738804 → H2O + MNXM1 + MNXM8868 | cytosol_14 | - | HLV39_RS00590 | -
MNXR162567_c14 | MNXM1 + MNXM738702 + MNXM1091873 → MNXM5 + MNXM1092429 | cytosol_14 | - | - | -
MNXR162534_c14 | MNXM1092429 → H2O + MNXM1092831 | cytosol_14 | - | HLV39_RS08510 or HLV39_RS09945 | -
MNXR156112_c14_r | H2O + MNXM1092831 → MNXM1091781 | cytosol_14 | - | HLV39_RS04235 or HLV39_RS03725 or HLV39_RS14050 | -
MNXR156112_c14 | MNXM1091781 → H2O + MNXM1092831 | cytosol_14 | - | HLV39_RS04235 or HLV39_RS03725 or HLV39_RS14050 | -
MNXR162534_c14_r | H2O + MNXM1092831 → MNXM1092429 | cytosol_14 | - | HLV39_RS08510 or HLV39_RS09945 | -
MNXR162558_c14 | H2O + MNXM1092429 → MNXM1 + MNXM727276 + MNXM1092430 | cytosol_14 | - | HLV39_RS01170 | -
MNXR154382_c14 | MNXM3 + MNXM727276 + MNXM1092430 → MNXM11 + MNXM728294 + MNXM1092429 | cytosol_14 | - | HLV39_RS02910 or HLV39_RS06845 | -
MNXR162567_c14_r | MNXM5 + MNXM1092429 → MNXM1 + MNXM738702 + MNXM1091873 | cytosol_14 | - | - | -
MNXR188820_c14 | MNXM1 + MNXM3 + MNXM58 → MNXM11 + MNXM1103086 | cytosol_14 | - | HLV39_RS07320 | -
MNXR190488_c14 | MNXM3 + MNXM1103086 → MNXM1 + MNXM40333 + MNXM1104555 | cytosol_14 | - | HLV39_RS08200 | -
MNXR145903_c14 | MNXM741334 + MNXM1104555 → 2 MNXM1 + MNXM1103458 + MNXM729076 + MNXM726339 | cytosol_14 | - | HLV39_RS02960 or HLV39_RS13580 or HLV39_RS13225 | -
MNXR188836_c14 | MNXM1 + MNXM3 + MNXM2282 → MNXM11 + MNXM1103323 | cytosol_14 | - | HLV39_RS05695 | -
MNXR190609_c14 | MNXM3 + MNXM1103323 → MNXM1 + MNXM40333 + MNXM1103360 | cytosol_14 | - | HLV39_RS02960 or (HLV39_RS00075 and HLV39_RS02960) or (HLV39_RS02960 and HLV39_RS14990) | -
MNXR154426_c14 | MNXM1103360 + MNXM741334 → 2 MNXM1 + MNXM1103458 + MNXM1157 + MNXM729076 | cytosol_14 | - | HLV39_RS02960 | -
MNXR104378_c14 | MNXM1 + MNXM738702 + MNXM611 → MNXM5 + MNXM602 | cytosol_14 | - | HLV39_RS03380 or HLV39_RS14280 | -
MNXR157915_c14 | H2O + MNXM5 + MNXM1453 → 2 MNXM1 + MNXM738702 + MNXM741173 | cytosol_14 | - | - | -
MNXR104650_c14 | 5 MNXM1 + 3 MNXM738702 + MNXM726339 → 3 H2O + 3 MNXM5 + MNXM124865 | cytosol_14 | - | HLV39_RS12495 or (HLV39_RS05280 and HLV39_RS06285) | -
MNXR152923_c14 | MNXM124865 + MNXM739518 → MNXM1 + MNXM26 + MNXM123 | cytosol_14 | - | - | -
MNXR188219_c14 | MNXM1102072 + MNXM123 → MNXM1 + MNXM1102167 + MNXM738804 | cytosol_14 | - | HLV39_RS08340 | -
MNXR104719_c14 | MNXM1 + MNXM737997 → MNXM13 + MNXM732052 | cytosol_14 | - | HLV39_RS05370 | -
MNXR104843_c14 | MNXM1 + MNXM1492 → MNXM13 + MNXM1697 | cytosol_14 | - | HLV39_RS13650 | -
MNXR190579_c14 | MNXM3 + MNXM877 + MNXM1697 → MNXM1 + MNXM9 + MNXM40333 + MNXM1104880 | cytosol_14 | - | HLV39_RS02970 | -
MNXR188922_c14 | MNXM1 + MNXM1101289 + MNXM960 → MNXM11 + MNXM662 | cytosol_14 | - | none (spontaneous) | -
MNXR104907_c14 | MNXM3 + MNXM662 → MNXM40333 + MNXM256 | cytosol_14 | - | HLV39_RS15595 | -
MNXR146314_c14 | MNXM40333 + MNXM741334 → H2O + MNXM729076 + MNXM735047 | cytosol_14 | - | HLV39_RS13580 or HLV39_RS13225 | -
MNXR146526_c14 | MNXM1 + MNXM738702 + MNXM729076 → MNXM5 + MNXM741334 | cytosol_14 | - | HLV39_RS04295 | -
MNXR173045_c14 | MNXM5 + MNXM734 → MNXM1 + MNXM738702 + MNXM1103847 | cytosol_14 | - | HLV39_RS15715 | -
MNXR163018_c14 | MNXM1 + 2 MNXM738702 + MNXM1094296 → H2O + 2 MNXM5 + MNXM1091955 | cytosol_14 | - | HLV39_RS01920 | -
MNXR101242_c14 | MNXM5 + MNXM737787 → MNXM1 + MNXM738702 + MNXM2124 | cytosol_14 | - | HLV39_RS05305 | -
MNXR163020_c14 | MNXM1 + 2 MNXM738702 + MNXM1094296 → H2O + 2 MNXM5 + MNXM1091699 | cytosol_14 | - | HLV39_RS01920 | -
MNXR101443_c14 | MNXM5 + MNXM1107192 → MNXM738702 + MNXM13 + MNXM23 | cytosol_14 | - | - | -
MNXR146938_c14_r | MNXM23 + MNXM69 → MNXM894 | cytosol_14 | - | HLV39_RS15415 | -
MNXR146938_c14 | MNXM894 → MNXM23 + MNXM69 | cytosol_14 | - | HLV39_RS15415 | -
MNXR105217_c14_r | MNXM23 + MNXM199 → MNXM732866 + MNXM1105732 | cytosol_14 | - | - | -
MNXR137143_c14_r | MNXM741173 + MNXM1105732 → H2O + MNXM8263 | cytosol_14 | - | HLV39_RS00590 | -
MNXR137143_c14 | H2O + MNXM8263 → MNXM741173 + MNXM1105732 | cytosol_14 | - | HLV39_RS00590 | -
MNXR138195_c14_r | MNXM1105732 + MNXM1107418 → MNXM738068 | cytosol_14 | - | HLV39_RS02530 | -
MNXR96994_c14 | H2O + MNXM738068 → MNXM729302 + MNXM23 + MNXM124865 | cytosol_14 | - | HLV39_RS04350 | -
MNXR97007_c14 | MNXM418 + MNXM124865 → MNXM1 + MNXM26 + MNXM738068 | cytosol_14 | - | HLV39_RS08745 | -
MNXR163022_c14 | MNXM1 + MNXM738702 + 2 MNXM1094296 → MNXM5 + 2 MNXM1094298 | cytosol_14 | - | HLV39_RS01920 | -
MNXR163023_c14 | MNXM1 + MNXM738702 + 2 MNXM1094298 → MNXM5 + 2 MNXM1094297 | cytosol_14 | - | - | -
MNXR188456_c14 | MNXM5 + MNXM1102150 → MNXM738702 + MNXM511 | cytosol_14 | - | HLV39_RS06125 | -
MNXR188454_c14 | H2O + MNXM511 → MNXM1 + MNXM1102376 | cytosol_14 | - | HLV39_RS08455 | -
MNXR191095_c14 | H2O + MNXM1102376 → MNXM1 + MNXM1103936 + MNXM39 | cytosol_14 | - | - | -
MNXR165700_c14_r | MNXM1 + MNXM1103936 + MNXM1094915 → MNXM1102376 + MNXM1104522 | cytosol_14 | - | HLV39_RS10115 | -
MNXR165700_c14 | MNXM1102376 + MNXM1104522 → MNXM1 + MNXM1103936 + MNXM1094915 | cytosol_14 | - | HLV39_RS11555 | -
MNXR165854_c14 | H2O + MNXM3 + MNXM37 + MNXM1094915 → 2 MNXM1 + MNXM9 + MNXM40333 + MNXM741173 + MNXM1094916 | cytosol_14 | - | HLV39_RS05575 | -
MNXR108734_c14 | MNXM3 + MNXM1094916 → MNXM1 + MNXM9 + MNXM40333 + MNXM1105983 | cytosol_14 | - | HLV39_RS03075 | -
MNXR136143_c14 | H2O + MNXM1105983 → MNXM9 + 0.5 MNXM735438 + MNXM734590 + MNXM1104899 | cytosol_14 | - | HLV39_RS03115 or HLV39_RS08745 or HLV39_RS13335 | -
MNXR188235_c14 | MNXM3 + MNXM1104899 → MNXM1 + MNXM1104391 + MNXM40333 | cytosol_14 | - | HLV39_RS10180 | -
MNXR103045_c14 | MNXM3 + MNXM1104391 → MNXM1101289 + MNXM40333 | cytosol_14 | - | HLV39_RS14840 | -
MNXR94806_c14 | H2O + MNXM1101289 → MNXM1 + MNXM1104391 + MNXM9 | cytosol_14 | - | - | -
MNXR105091_c14 | H2O + 2 MNXM1 + MNXM733673 → MNXM13 + 2 MNXM729302 + MNXM69 | cytosol_14 | - | HLV39_RS12990 | -
MNXR100304_c14 | H2O + MNXM8 + MNXM69 → 2 MNXM1 + MNXM10 + MNXM291 | cytosol_14 | - | HLV39_RS00420 or HLV39_RS00495 or HLV39_RS05430 or HLV39_RS06605 or HLV39_RS12500 or HLV39_RS13930 | -
MNXR105140_c14 | 4 MNXM1 + MNXM414 → 4 MNXM13 + MNXM735625 | cytosol_14 | - | HLV39_RS01710 or HLV39_RS09325 | -
MNXR190830_c14 | 2 MNXM1102072 + MNXM735625 → 2 MNXM1103313 + 2 MNXM13 + 2 MNXM738804 + MNXM351 | cytosol_14 | - | - | -
MNXR188373_c14 | H2O + MNXM3 + MNXM738804 → MNXM11 + MNXM9 + MNXM1102072 | cytosol_14 | - | HLV39_RS08745 | -
MNXR190872_c14 | MNXM1102072 + MNXM761 → MNXM1 + MNXM1102167 + MNXM3509 | cytosol_14 | - | HLV39_RS15610 | -
MNXR108046_c14_r | H2O + MNXM1 + MNXM957 → MNXM1714 | cytosol_14 | - | HLV39_RS02265 | -
MNXR108046_c14 | MNXM1714 → H2O + MNXM1 + MNXM957 | cytosol_14 | - | - | -
MNXR94991_c14_r | 2 MNXM1 + MNXM738702 + MNXM192 → H2O + MNXM5 + MNXM422 | cytosol_14 | - | - | -
MNXR145913_c14 | MNXM5 + MNXM739346 → MNXM1 + MNXM738702 + MNXM740871 | cytosol_14 | - | - | -
MNXR190644_c14_r | MNXM1 + MNXM9 + MNXM40333 + MNXM1104679 → MNXM3 + 2 MNXM1105731 | cytosol_14 | - | HLV39_RS13305 or HLV39_RS15210 | -
MNXR95693_c14_r | MNXM1105731 → MNXM1105732 | cytosol_14 | - | - | -
PDYXPT c14 r | MNXM1105732 + MNXM311 → MNXM23 + MNXM548 | cytosol_14 | - | HLV39_RS08245 | -
MNXR190928_c14_r | MNXM1105731 + MNXM916 → MNXM23 + MNXM1104802 | cytosol_14 | - | - | -
MNXR95146_c14 | MNXM740692 + MNXM3 + MNXM402 → MNXM11 + MNXM728294 + MNXM726234 | cytosol_14 | - | HLV39_RS08600 | -
MNXR99087_c14 | H2O + MNXM726234 → MNXM1 + MNXM740692 + MNXM402 | cytosol_14 | - | HLV39_RS03625 or HLV39_RS12635 | -
MNXR97428_c14_r | MNXM1 + MNXM465 → H2O + MNXM252 | cytosol_14 | - | - | -
MNXR97421_c14 | MNXM509 + MNXM252 → MNXM223 + MNXM235 | cytosol_14 | - | HLV39_RS09035 | -
MNXR188600_c14_r | MNXM1104453 + MNXM235 → MNXM11 + MNXM1103557 | cytosol_14 | - | - | -
MNXR97425_c14 | MNXM737340 + MNXM252 → MNXM25 + MNXM235 | cytosol_14 | - | HLV39_RS11680 | -
MNXR104382_c14_r | MNXM1 + MNXM25 + MNXM123 → MNXM124865 + MNXM820 | cytosol_14 | - | HLV39_RS08820 | -
MNXR104382_c14 | MNXM124865 + MNXM820 → MNXM1 + MNXM25 + MNXM123 | cytosol_14 | - | HLV39_RS08745 | -
MNXR145603_c14 | MNXM123 + MNXM733156 → MNXM738804 + MNXM1103841 | cytosol_14 | - | HLV39_RS09120 | -
MNXR145603_c14_r | MNXM738804 + MNXM1103841 → MNXM123 + MNXM733156 | cytosol_14 | - | HLV39_RS08455 | -
MNXR101474_c14 | H2O + MNXM738804 → MNXM729302 + MNXM159 + MNXM652 | cytosol_14 | - | none (spontaneous) | -
MNXR105294_c14 | MNXM159 + MNXM148281 → MNXM726902 + MNXM256 | cytosol_14 | - | HLV39_RS13230 | -
MNXR188487_c14 | MNXM3 + MNXM729302 + MNXM1103300 → MNXM1 + MNXM11 + MNXM728294 + MNXM8 | cytosol_14 | - | HLV39_RS15675 | -
MNXR97797_c14_r | MNXM1 + MNXM738702 + MNXM2124 → MNXM5 + MNXM694 | cytosol_14 | - | HLV39_RS08580 | -
MNXR105368_c14 | 2 H2O + MNXM5 + MNXM848 → MNXM1 + MNXM738702 + MNXM733010 | cytosol_14 | - | HLV39_RS10935 | -
MNXR99877_c14_r | MNXM1 + MNXM738702 + MNXM77 → MNXM5 + MNXM66 | cytosol_14 | - | HLV39_RS08395 | -
MNXR100098_c14_r | MNXM5 + 2 MNXM490899 → MNXM1 + MNXM738702 + MNXM729383 | cytosol_14 | - | HLV39_RS04615 | -
MNXR100086_c14_r | MNXM1 + MNXM738702 + MNXM20 + MNXM729302 → H2O + MNXM5 + MNXM741173 | cytosol_14 | - | HLV39_RS13820 | -
MNXR145320_c14_r | MNXM5 + MNXM1202 → MNXM1 + MNXM738702 + MNXM726902 | cytosol_14 | - | HLV39_RS14550 | -
MNXR100482_c14_r | MNXM1 + MNXM60 → H2O + MNXM13 | cytosol_14 | - | HLV39_RS08950 | -
MNXR100734_c14_r | MNXM1 + MNXM738702 + MNXM361 → MNXM5 + MNXM353 | cytosol_14 | - | HLV39_RS04235 or HLV39_RS12780 | -
MNXR104599_c14 | MNXM353 + MNXM1094062 → MNXM737787 + MNXM1334 | cytosol_14 | - | HLV39_RS01665 | -
MNXR104846_c14 | H2O + MNXM1334 → MNXM9 + MNXM142 | cytosol_14 | - | HLV39_RS03825 or HLV39_RS06110 or (HLV39_RS10150 and HLV39_RS10145 and HLV39_RS09905 and HLV39_RS10155) | -
MNXR101251_c14 | MNXM3 + MNXM142 → MNXM1 + MNXM40333 + MNXM1492 | cytosol_14 | - | HLV39_RS03825 or HLV39_RS06110 | -
MNXR103332_c14 | H2O + MNXM1492 → MNXM9 + MNXM142 | cytosol_14 | - | HLV39_RS03705 or HLV39_RS06285 | -
MNXR104600_c14 | MNXM142 + MNXM1094062 → MNXM737787 + MNXM1492 | cytosol_14 | - | - | -
MNXR103266_c14 | MNXM737787 + MNXM4507 → MNXM1 + MNXM1103302 + MNXM7659 | cytosol_14 | - | HLV39_RS15720 | -
MNXR101242_c14_r | MNXM1 + MNXM738702 + MNXM2124 → MNXM5 + MNXM737787 | cytosol_14 | - | - | -
MNXR104378_c14_r | MNXM5 + MNXM602 → MNXM1 + MNXM738702 + MNXM611 | cytosol_14 | - | HLV39_RS03115 | -
MNXR152930_c14_r | MNXM1 + MNXM26 + MNXM319 → MNXM739518 + MNXM738068 | cytosol_14 | - | - | -
MNXR138195_c14 | MNXM738068 → MNXM1105732 + MNXM1107418 | cytosol_14 | - | HLV39_RS06270 or HLV39_RS13770 | -
MNXR152930_c14 | MNXM739518 + MNXM738068 → MNXM1 + MNXM26 + MNXM319 | cytosol_14 | - | HLV39_RS01640 | -
MNXR188454_c14_r | MNXM1 + MNXM1102376 → H2O + MNXM511 | cytosol_14 | - | HLV39_RS08455 | -
MNXR153595_c14 | H2O + MNXM511 → MNXM1 + MNXM1091982 | cytosol_14 | - | HLV39_RS01965 or HLV39_RS06635 or HLV39_RS07895 or HLV39_RS14990 or (HLV39_RS01975 and HLV39_RS01965) or (HLV39_RS00075 and HLV39_RS07895) or (HLV39_RS01965 and HLV39_RS14990) or (HLV39_RS07895 and HLV39_RS14990) or (HLV39_RS01975 and HLV39_RS01965 and HLV39_RS14990) | -
MNXR153621_c14 | MNXM3 + MNXM1091982 → MNXM9 + MNXM40333 + MNXM511 | cytosol_14 | - | HLV39_RS04775 | -
MNXR146318_c14 | MNXM40333 + MNXM741333 → H2O + MNXM729075 + MNXM735047 | cytosol_14 | - | HLV39_RS04530 or HLV39_RS14990 or (HLV39_RS02210 and HLV39_RS02215) or (HLV39_RS00075 and HLV39_RS02210 and HLV39_RS02215) or (HLV39_RS02210 and HLV39_RS02215 and HLV39_RS14990) | -
MNXR101940_c14 | MNXM3 + MNXM735047 → MNXM40333 + MNXM286 | cytosol_14 | - | HLV39_RS04345 | -
MNXR97173_c14 | H2O + MNXM286 → MNXM1 + MNXM11 + MNXM432 | cytosol_14 | - | HLV39_RS01820 or HLV39_RS13785 | -
MNXR160665_c14_r | 2 MNXM1 + MNXM1093965 → MNXM741664 | cytosol_14 | - | HLV39_RS04755 or HLV39_RS04710 or HLV39_RS06440 or HLV39_RS13855 | -